A KEGG organism pathway
Organism: Sphingomonas sp. LK11 (Prokaryotes > Bacteria > Alphaproteobacteria > Sphingomonas)
The steps and any description are KEGG's general ones. This genome's genes are matched to them by orthology.

[Reactions]
- Propenoyl-CoA <=> 3-Hydroxypropionyl-CoA. 3-Hydroxypropionyl-CoA <=> Propenoyl-CoA + H2O (R03045, EC 4.2.1.17). Catalysed by enoyl-CoA hydratase: AV944_16605.
- 3-Oxopropanoate => Acetyl-CoA. 3-Oxopropanoate + CoA + NAD+ <=> Acetyl-CoA + CO2 + NADH + H+ (R00705, EC 1.2.1.18, 1.2.1.27). Catalysed by malonate-semialdehyde dehydrogenase (acetylating) / methylmalonate-semialdehyde dehydrogenase: AV944_16620.
- 3-Oxopropanoate => Acetyl-CoA. 3-Oxopropanoate + CoA + NADP+ <=> Acetyl-CoA + CO2 + NADPH + H+ (R00706, EC 1.2.1.18). Catalysed by malonate-semialdehyde dehydrogenase (acetylating) / methylmalonate-semialdehyde dehydrogenase: AV944_16620.
- beta-Alanine => Pantothenate. ATP + (R)-Pantoate + beta-Alanine <=> AMP + Diphosphate + Pantothenate (R02473, EC 6.3.2.1). Catalysed by pantoate--beta-alanine ligase: AV944_05280.

The pathway described above: beta-Alanine metabolism - Sphingomonas sp. LK11
KEGG pathway splk00410
Class: Metabolism > Metabolism of other amino acids
